A KEGG organism pathway
Organism: Paenarthrobacter sp. NyZ202 (Prokaryotes > Bacteria > Actinomycetota > Paenarthrobacter)
Projected from a reference pathway through KEGG orthologs, so not all of it need apply to this organism.
Only part of this genome's gene assignments is listed here.

## Genes
  prcA (ACPFL9_11260): proteasome alpha subunit [K03432; EC 3.4.25.1]
  prcB (ACPFL9_11255): proteasome beta subunit [K03433; EC 3.4.25.1]

Name of this pathway: Proteasome - Paenarthrobacter sp. NyZ202
KEGG pathway pany03050
Class: Genetic Information Processing > Folding, sorting and degradation

The proteasome is a protein-destroying apparatus involved in many essential cellular functions, such as regulation of cell cycle, cell differentiation, signal transduction pathways, antigen processing for appropriate immune responses, stress signaling, inflammatory responses, and apoptosis. It is capable of degrading a variety of cellular proteins in a rapid and timely fashion and most substrate proteins are modified by ubiquitin before their degradation by the proteasome. The proteasome is a large protein complex consisting of a proteolytic core called the 20S particle and ancillary factors that regulate its activity in various ways. The most common form is the 26S proteasome containing one 20S core particle and two 19S regulatory particles that enable the proteasome to degrade ubiquitinated proteins by an ATP-dependent mechanism. Another form is the immunoproteasome containing two 11S regulatory particles, PA28 alpha and PA28 beta, which are induced by interferon gamma under the conditions of intensified immune response. Other regulatory particles include PA28 gamma and PA200. Although PA28 gamma also belongs to a family of activators of the 20S proteasome, it is localized within the nucleus and forms a homoheptamer. PA28 gamma has been implicated in the regulation of cell cycle progression and apoptosis. PA200 has been identified as a large nuclear protein that stimulates proteasomal hydrolysis of peptides.
